mergedModel (LewisLabUCSD/celegans_reconciliation): chitin degradation
Organism: Caenorhabditis elegans
6 reactions and 2 genes.

- chitodextrin -> H2O + chitin in the cytosol. chitinase, encoded by cht-1 [WBGene00000503]. Synonyms: chitodextrinase, 1,4-beta-poly-,N,-acetylglucosaminidase, poly-beta-glucosaminidase, beta-1,4-poly-,N,-acetyl                          glucosamidinase, poly[1,4-(,N,-acetyl-beta-D-glucosaminide)] glycanohydrolase
proteins: C04F6.3
citations:
- H2O + chitin -> N-Acetyl-D-glucosamine in the cytosol. RXN909 278 c, encoded by cht-1 [WBGene00000503]. Synonyms: none
proteins: C04F6.3
citations:
- H2O + chitodextrin -> chitotriose in the cytosol. chitotriose synthase, encoded by cht-1 [WBGene00000503]. Synonyms: endolytic chitodextrinase
proteins: C04F6.3
citations:
- H2O + chitotriose -> N-Acetyl-D-glucosamine + N,N-diacetylchitobiose in the cytosol. chitotriose β-N-acetylglucosaminidase, encoded by hex-1 [WBGene00020509]. Synonyms: none
proteins: T14F9.3
citations:
- H2O + N,N-diacetylchitobiose -> 2 N-Acetyl-D-glucosamine in the cytosol. N,N'-diacetylchitobiose                        β-N-acetylglucosaminidase, encoded by hex-1 [WBGene00020509]. Synonyms: none
proteins: T14F9.3
citations:
- H2O + chitodextrin -> N,N-diacetylchitobiose in the cytosol. N,N'-diacetylchitobiose synthase, encoded by cht-1 [WBGene00000503]. Synonyms: endolytic chitodextrinase
proteins: C04F6.3
citations: